Generated by homology with MetaCyc database (JunGeng/Microbiota-D3): superpathway of pyrimidine deoxyribonucleotides de novo biosynthesis (E. coli)
Organism: Bifidobacterium longum NCC2705
5 reactions and 4 genes.

1. dCTP deaminase (DCTP-DEAM-RXN), EC 3.5.4.13
   dCTP + H+ + H2O -> ammonium + dUTP  (system)
   Genes: NP_696670.1

2. 2'-deoxyuridine 5'-diphosphate:oxidized NrdH glutaredoxin-like protein oxidoreductase;UDP reductase (RXN0-722), EC 1.17.4.1
   Reduced-NrdH-Proteins + UDP -> dUDP + Oxidized-NrdH-Proteins + H2O  (system)
   Genes: NP_695856.1

3. 2'-deoxycytidine diphosphate:oxidized NrdH glutaredoxin-like protein oxidoreductase;CDP reductase (RIBONUCLEOSIDE-DIP-REDUCTII-RXN), EC 1.17.4.1
   CDP + Reduced-NrdH-Proteins -> dCDP + Oxidized-NrdH-Proteins + H2O  (system)
   Genes: NP_695856.1

4. dTMP synthase;thymidylate synthase;5,10-methylenetetrahydrofolate:dUMP C-methyltransferase (THYMIDYLATESYN-RXN), EC 2.1.1.45
   dUMP + (-)CH2H4folate -> DIHYDROFOLATE-GLU-N + dTMP  (system)
   Genes: NP_696816.1

5. thymidylate kinase;dTMP kinase (DTMPKI-RXN), EC 2.7.4.12, 2.7.4.13, 2.7.4.9
   ATP + dTMP -> ADP + dTDP  (system)
   Genes: NP_695677.1